BU (cumbof/muODE): uracil degradation I (reductive)
Organism: an organism or community that the file does not name
8 reactions and 4 genes.

1. N-Carbamoyl-beta-alanine amidohydrolase (rxn00654_c0), EC 3.5.1.6
   2 H+ + H2O + 3-Ureidopropanoate => CO2 + NH3 + beta-Alanine  (cytosol)
   Genes: CP102263_1_2200 or CP102263_1_2997
   KEGG R00905; MetaNetX MNXR96347

2. 5,6-Dihydrouracil:NADP+ oxidoreductase (rxn00720_c0), EC 1.3.1.2
   NADP + Hydrouracil <=> H+ + NADPH + Uracil  (cytosol)
   Genes: CP102263_1_1752 or CP102263_1_3093
   KEGG R00978; MetaNetX MNXR97814

3. 5,6-Dihydrothymine:NADP+ oxidoreductase (rxn01028_c0), EC 1.3.1.2
   NADP + Dihydrothymine <=> H+ + NADPH + Thymine  (cytosol)
   Genes: CP102263_1_1752 or CP102263_1_3093
   MetaNetX MNXR97815

4. 3-Ureidoisobutyrate amidohydrolase (rxn03188_c0), EC 3.5.1.6
   2 H+ + H2O + 3-Ureidoisobutyrate => CO2 + NH3 + 3-Aminoisobutanoate  (cytosol)
   Genes: CP102263_1_2200 or CP102263_1_2997

5. 5,6-dihydro-5-fluorouracil:NADP+ 5-oxidoreductase (rxn11754_c0), EC 1.3.1.2
   H+ + NADPH + 5-FU <=> NADP + 5-Fluorodihydrouracil  (cytosol)
   Genes: CP102263_1_1752 or CP102263_1_3093
   KEGG R08226; MetaNetX MNXR95070

6. alpha-fluoro-beta-ureidopropionic acid amidohydrolase (rxn11756_c0), EC 3.5.1.6
   2 H+ + H2O + 2-Fluoro-3-ureidopropionic acid => CO2 + NH3 + alpha-Fluoro-beta-alanine  (cytosol)
   Genes: CP102263_1_2200 or CP102263_1_2997
   KEGG R08228; MetaNetX MNXR95504

7. 3-Ureidoisobutyrate amidohydrolase (rxn15489_c0), EC 3.5.1.6
   2 H+ + H2O + 3-Ureidoisobutyrate => CO2 + NH3 + D-3-Amino-isobutanoate  (cytosol)
   Genes: CP102263_1_2200 or CP102263_1_2997

8. 3-Ureidoisobutyrate amidohydrolase (rxn15490_c0), EC 3.5.1.6
   2 H+ + H2O + 3-Ureidoisobutyrate => CO2 + NH3 + L-3-Amino-isobutyrate  (cytosol)
   Genes: CP102263_1_2200 or CP102263_1_2997